Purine metabolism in Beijerinckia indica subsp. indica ATCC 9039
Subsystem of KBase model GCF_000019845.1, a genome-scale metabolic model of Beijerinckia indica subsp. indica ATCC 9039. It holds 43 reactions and 37 genes.
The model file names no subsystems; reactions are grouped by the subsystem or pathway that their identifiers have in BiGG, VMH, KEGG or MetaCyc, so a group may be only a fragment of its pathway.

1. guanosine-3',5'-bis(diphosphate) 3'-diphosphohydrolase, EC 3.1.7.2
   H2O + Guanosine 3',5'-bis(diphosphate) => PPi + GDP  (cytosol)
   Genes: BIND_RS12365

2. ATP:AMP phosphotransferase, EC 2.7.4.3
   ATP + AMP + H+ <=> 2 ADP  (cytosol)
   Genes: BIND_RS06980

3. 1-(5-Phospho-D-ribosyl)-5-amino-4-imidazolecarboxylate carboxy-lyase, EC 4.1.1.21
   H+ + 5'-Phosphoribosyl-4-carboxy-5-aminoimidazole => CO2 + AIR  (cytosol)
   Genes: (BIND_RS02235 and BIND_RS02230) or BIND_RS02230 or BIND_RS02235

4. 2-(Formamido)-N1-(5-phosphoribosyl)acetamidine cyclo-ligase (ADP-forming), EC 6.3.3.1
   ATP + 5'-Phosphoribosylformylglycinamidine <=> ADP + Phosphate + H+ + AIR  (cytosol)
   Genes: BIND_RS06555

5. 2'-Deoxyguanosine 5'-monophosphate phosphohydrolase, EC 3.1.3.5
   H2O + dGMP => Phosphate + Deoxyguanosine  (cytosol)
   Genes: BIND_RS17675

6. (S)-Ureidoglycolate:NADP+ oxidoreductase, EC 1.1.1.154
   NADP + Ureidoglycolate <=> NADPH + H+ + Oxalurate  (cytosol)
   Genes: BIND_RS12835

7. (S)-Ureidoglycolate:NAD+ oxidoreductase, EC 1.1.1.154, 1.1.1.350
   NAD + Ureidoglycolate <=> NADH + H+ + Oxalurate  (cytosol)
   Genes: BIND_RS12835

8. rxn04457
   5-Hydroxy-2-oxo-4-ureido-2,5-dihydro-1H-imidazole-5-carboxylate => CO2 + (R)-Allantoin  (cytosol)

9. AMP:diphosphate phospho-D-ribosyltransferase, EC 2.4.2.7, 2.4.2.8
   PRPP + Adenine => PPi + AMP + H+  (cytosol)
   Genes: BIND_RS00810

10. 5-phosphoribosylamine:diphosphate phospho-alpha-D-ribosyltransferase (glutamate-amidating), EC 2.4.2.14
   H2O + L-Glutamine + PRPP => PPi + L-Glutamate + H+ + 5-Phosphoribosylamine  (cytosol)
   Genes: BIND_RS11685

11. 5-Phospho-D-ribosylamine:glycine ligase (ADP-forming), EC 6.3.4.13
   ATP + Glycine + 5-Phosphoribosylamine => ADP + Phosphate + H+ + GAR  (cytosol)
   Genes: BIND_RS05135 and BIND_RS07020

12. 10-Formyltetrahydrofolate:5'-phosphoribosylglycinamide formyltransferase, EC 2.1.2.2
   10-Formyltetrahydrofolate + GAR <=> H+ + Tetrahydrofolate + N-Formyl-GAR  (cytosol)
   Genes: BIND_RS06550

13. 10-Formyltetrahydrofolate:5'-phosphoribosyl-5-amino-4-imidazolecarboxamide formyltransferase, EC 2.1.2.3
   10-Formyltetrahydrofolate + AICAR <=> Tetrahydrofolate + FAICAR  (cytosol)
   Genes: BIND_RS06530

14. IMP 1,2-hydrolase (decyclizing), EC 2.1.2.3, 3.5.4.10
   H2O + IMP <=> FAICAR  (cytosol)
   Genes: BIND_RS06530

15. 5'-Phosphoribosylformylglycinamide:L-glutamine amido-ligase (ADP-forming), EC 6.3.5.3
   H2O + ATP + L-Glutamine + N-Formyl-GAR => ADP + Phosphate + L-Glutamate + H+ + 5'-Phosphoribosylformylglycinamidine  (cytosol)
   Genes: BIND_RS15790 and BIND_RS15800 and BIND_RS15795

16. ATP:GDP phosphotransferase, EC 2.7.4.6
   ATP + GDP <=> ADP + GTP  (cytosol)
   Genes: BIND_RS12305

17. Adenosine 5'-monophosphate phosphohydrolase, EC 3.1.3.5
   H2O + AMP => Phosphate + Adenosine  (cytosol)
   Genes: BIND_RS17675

18. IMP:L-aspartate ligase (GDP-forming), EC 6.3.4.4
   GTP + L-Aspartate + IMP => Phosphate + GDP + 2 H+ + Adenylosuccinate  (cytosol)
   Genes: BIND_RS01310

19. N6-(1,2-dicarboxyethyl)AMP AMP-lyase (fumarate-forming), EC 4.3.2.2
   Adenylosuccinate <=> AMP + Fumarate  (cytosol)
   Genes: BIND_RS13525

20. 1-(5'-Phosphoribosyl)-5-amino-4-(N-succinocarboxamide)-imidazole AMP-lyase, EC 4.3.2.2
   SAICAR <=> H+ + Fumarate + AICAR  (cytosol)
   Genes: BIND_RS13525

21. Inosine 5'-monophosphate phosphohydrolase, EC 3.1.3.5, 3.1.3.99
   H2O + IMP => Phosphate + Inosine  (cytosol)
   Genes: BIND_RS17675

22. ATP:(d)GMP phosphotransferase, EC 2.7.4.12, 2.7.4.8
   ATP + H+ + dGMP <=> ADP + dGDP  (cytosol)
   Genes: BIND_RS06540

23. ATP:dGDP phosphotransferase, EC 2.7.4.6
   ATP + dGDP <=> ADP + dGTP  (cytosol)
   Genes: BIND_RS12305

24. GMP:diphosphate 5-phospho-alpha-D-ribosyltransferase, EC 2.4.2.22, 2.4.2.7, 2.4.2.8
   PRPP + Guanine => PPi + H+ + GMP  (cytosol)
   Genes: BIND_RS05740

25. Guanosine 5'-monophosphate phosphohydrolase, EC 3.1.3.5
   H2O + GMP => Phosphate + Guanosine  (cytosol)
   Genes: BIND_RS17675

26. ATP:GMP phosphotransferase, EC 2.7.4.8
   ATP + H+ + GMP <=> ADP + GDP  (cytosol)
   Genes: BIND_RS06540

27. 1-(5-Phosphoribosyl)-5-amino-4-carboxyimidazole:L-aspartate ligase (ADP-forming), EC 6.3.2.6
   ATP + L-Aspartate + 5'-Phosphoribosyl-4-carboxy-5-aminoimidazole => ADP + Phosphate + H+ + SAICAR  (cytosol)
   Genes: BIND_RS15805

28. XMP:pyrophosphate phosphoribosyltransferase, EC 2.4.2.22, 2.4.2.8
   PRPP + XAN => PPi + H+ + XMP  (cytosol)
   Genes: BIND_RS05740

29. Xanthosine-5'-phosphate:L-glutamine amido-ligase (AMP-forming), EC 6.3.5.2
   H2O + ATP + L-Glutamine + XMP => PPi + AMP + L-Glutamate + 3 H+ + GMP  (cytosol)
   Genes: BIND_RS14600

30. Xanthosine 5'-phosphate phosphohydrolase, EC 3.1.3.5
   H2O + XMP => Phosphate + Xanthosine  (cytosol)
   Genes: BIND_RS17675

31. IMP:NAD+ oxidoreductase, EC 1.1.1.205
   H2O + NAD + IMP <=> NADH + H+ + XMP  (cytosol)
   Genes: BIND_RS08010 and BIND_RS09735

32. ATP:IDP phosphotransferase, EC 2.7.4.6
   ATP + IDP <=> ADP + ITP  (cytosol)
   Genes: BIND_RS12305

33. ADPribose ribophosphohydrolase, EC 3.6.1.-, 3.6.1.13, 3.6.1.21
   H2O + ADPribose => AMP + 2 H+ + ribose-5-phosphate  (cytosol)
   Genes: BIND_RS03670

34. ATP:sulfate adenylyltransferase, EC 2.7.7.4
   ATP + Sulfate <=> PPi + APS  (cytosol)
   Genes: BIND_RS00355 or BIND_RS00350

35. ATP:adenylylsulfate 3'-phosphotransferase, EC 2.7.1.25
   ATP + APS <=> ADP + 3-phosphoadenylylsulfate + H+  (cytosol)
   Genes: BIND_RS00350

36. ATP:GTP 3'-diphosphotransferase, EC 2.7.6.5
   ATP + GTP <=> AMP + 2 H+ + Guanosine 5'-triphosphate,3'-diphosphate  (cytosol)
   Genes: BIND_RS12365

37. ATP diphosphate-lyase (cyclizing; 3',5'-cyclic-AMP-forming), EC 4.6.1.1
   ATP => PPi + H+ + cAMP  (cytosol)
   Genes: (BIND_RS08805 and BIND_RS11965 and BIND_RS20270) or (BIND_RS08805 and BIND_RS11965 and BIND_RS20270)

38. Urea amidohydrolase, EC 3.5.1.5
   H2O + 2 H+ + Urea => CO2 + 2 NH3  (cytosol)
   Genes: (BIND_RS05280 and BIND_RS16785) or (BIND_RS16550 and BIND_RS16540 and BIND_RS16545 and BIND_RS16790)

39. ATP:dAMP phosphotransferase, EC 2.7.4.11, 2.7.4.3
   ATP + H+ + dAMP <=> ADP + dADP  (cytosol)
   Genes: BIND_RS06980

40. ATP:dADP phosphotransferase, EC 2.7.4.6
   ATP + dADP <=> ADP + dATP  (cytosol)
   Genes: BIND_RS12305

41. 2'-Deoxyadenosine 5'-monophosphate phosphohydrolase, EC 3.1.3.5
   H2O + dAMP => Phosphate + Deoxyadenosine  (cytosol)
   Genes: BIND_RS17675

42. 2'-Deoxyguanosine 5'-triphosphate:oxydized-thioredoxin 2'-oxidoreductase, EC 1.17.4.2
   GTP + trdrd => H2O + dGTP + trdox  (cytosol)

43. 2'-Deoxyadenosine 5'-triphosphate:oxydized-thioredoxin 2'-oxidoreductase, EC 1.17.4.2
   ATP + trdrd => H2O + dATP + trdox  (cytosol)